One subsystem of Aliivibrio_sp_A10_bc56_testmultiplegenomes (TheMEMOLab/SalmonMicrobialGenomeAtlas_SMGA), a genome-scale metabolic model of an organism or community that the file does not name: 4 reactions and 3 genes.

- Propinol adenylate + Coenzyme A <=> AMP + proton + Propanoyl-CoA in the cytosol. Propinol Adenylate:Coa Ligase (AMP-Forming) Ec:6.2.1.17 Ec:6.2.1.1, encoded by Aliivibrio_sp._A10_bc56__testmultiplegenomes.RAST.CDS.872.
- ATP + D-glycerate => 3-Phospho-D-glycerate + ADP + proton in the cytosol. ATP:(R)-Glycerate 3-Phosphotransferase Ec:2.7.1.31, encoded by Aliivibrio_sp._A10_bc56__testmultiplegenomes.RAST.CDS.1493.
- Isocitrate + Nicotinamide adenine dinucleotide phosphate <=> oxalatosuccinate(3-) + proton + Nicotinamide adenine dinucleotide phosphate - reduced in the cytosol. Isocitrate:NADP+ Oxidoreductase (Decarboxylating) Ec:1.1.1.42, encoded by Aliivibrio_sp._A10_bc56__testmultiplegenomes.RAST.CDS.264.
- oxalatosuccinate(3-) + proton => 2-Oxoglutarate + Carbon dioxide in the cytosol. Oxalosuccinate:NADP+ Oxidoreductase (Decarboxylating) Ec:1.1.1.42, encoded by Aliivibrio_sp._A10_bc56__testmultiplegenomes.RAST.CDS.264.

Subsystem: Unassigned